One subsystem of Latest workspace (chan-csu/OptForce_Bdoh), a genome-scale metabolic model of an organism or community that the file does not name: 4 reactions and 5 genes.
The model file names no subsystems; reactions are grouped by the subsystem or pathway that their identifiers have in BiGG, VMH, KEGG or MetaCyc, so a group may be only a fragment of its pathway.

1. (S)(+)-Allantoin amidohydrolase
   H2O + (S)-(+)-allantoin <=> H+ + Allantoate
   Genes: (CLAU_3545) or (CLAU_3546)

2. (-)-Ureidoglycolate urea-lyase
   Ureidoglycolate <=> Urea + Glyoxalate
   Genes: CLAU_0570

3. Urea carboxylase
   H2O + ATP + CO2 + Urea => 2 H+ + Phosphate + ADP + Allophanate
   Genes: CLAU_0125 or CLAU_0126

4. Urea-1-carboxylate amidohydrolase
   3 H+ + H2O + Allophanate <=> 2 NH3 + 2 CO2
   Genes: CLAU_0125

Genes: CLAU_3545, CLAU_3546, CLAU_0125, CLAU_0126, CLAU_0570

Subsystem: superpathway of allantoin degradation in yeast